One subsystem of AGORA2 Agrobacterium tumefaciens CCNWGS0286, a genome-scale metabolic model of Agrobacterium tumefaciens CCNWGS0286, version 2.01: 17 reactions and 17 genes.

1. L-aspartate oxidase, EC 1.4.3.16
   L-aspartate + Water + O2 => Hydrogen peroxide + Ammonium + Oxaloacetate  (cytosol)
   Genes: ATCR1_RS19710

2. L-aspartate oxidase, EC 1.4.3.16
   L-aspartate + Fumarate => proton + Iminoaspartate + Succinate  (cytosol)

3. quinolinate synthase, EC 4.1.99.-
   Dihydroxyacetone phosphate + Iminoaspartate => 2 Water + hydrogenphosphate + quinolinate(2-)  (cytosol)
   Genes: 1082932.3.4014.peg

4. Nicotinate-Nucleotide Diphosphorylase (Carboxylating), EC 2.4.2.19
   2 proton + 5-Phospho-alpha-D-ribose 1-diphosphate + quinolinate(2-) => Carbon dioxide + Nicotinate D-ribonucleotide + Diphosphate  (cytosol)
   Genes: 1082932.3.4012.peg

5. Nicotinate-Nucleotide Adenylyltransferase, EC 2.7.7.1, 2.7.7.18
   ATP + proton + Nicotinate D-ribonucleotide => Deamino-NAD+ + Diphosphate  (cytosol)
   Genes: 1082932.3.2096_4.peg

6. NAD synthase (nh3), EC 6.3.1.5, 6.3.5.1
   ATP + Deamino-NAD+ + Ammonium => AMP + proton + Nicotinamide adenine dinucleotide + Diphosphate  (cytosol)
   Genes: 1082932.3.578.peg

7. NAD Synthase (Glutamine-Hydrolysing), EC 6.3.5.1
   ATP + Deamino-NAD+ + L-glutamine + Water => AMP + L-glutamate + proton + Nicotinamide adenine dinucleotide + Diphosphate  (cytosol)
   Genes: ATCR1_RS02810

8. Nicotinate-nucleotide dimethylbenzimidazole phosphoribosyltransferase, EC 2.4.2.21
   5,6-Dimethylbenzimidazole + Nicotinate D-ribonucleotide => N1-(5-Phospho-alpha-D-ribosyl)-5,6-dimethylbenzimidazole + proton + Nicotinate  (cytosol)
   Genes: ATCR1_RS17580

9. NAPRTase, EC 2.4.2.11
   proton + Nicotinate + 5-Phospho-alpha-D-ribose 1-diphosphate => Nicotinate D-ribonucleotide + Diphosphate  (cytosol)
   Genes: ATCR1_RS16515

10. Nicotinate D-Ribonucleotide Phosphohydrolase, EC 3.1.3.-, 3.1.3.5
   Water + Nicotinate D-ribonucleotide => Nicotinate D-ribonucleoside + hydrogenphosphate  (cytosol)
   Genes: ATCR1_RS13205

11. nucleotide phosphatase, EC 2.4.2.1
   proton + Nicotinate + alpha-D-Ribose 1-phosphate <=> Nicotinate D-ribonucleoside + hydrogenphosphate  (cytosol)
   Genes: ATCR1_RS03505 or ATCR1_RS16130

12. L-aspartate oxidase, EC 1.4.3.16
   L-aspartate + O2 => Hydrogen peroxide + proton + Iminoaspartate  (cytosol)
   Genes: 1082932.3.4013.peg

13. NAD Kinase, EC 2.7.1.23
   ATP + Nicotinamide adenine dinucleotide => ADP + proton + Nicotinamide adenine dinucleotide phosphate  (cytosol)
   Genes: ATCR1_RS01480

14. NAD kinase (dTTP), EC 2.7.1.23
   dTTP + Nicotinamide adenine dinucleotide => dTDP + proton + Nicotinamide adenine dinucleotide phosphate  (cytosol)
   Genes: ATCR1_RS01480

15. Purine-Nucleoside Phosphorylase, EC 2.4.2.-, 2.4.2.1
   hydrogenphosphate + N-Ribosylnicotinamide <=> proton + Nicotinamide + alpha-D-Ribose 1-phosphate  (cytosol)
   Genes: ATCR1_RS03505 or ATCR1_RS16130

16. nicotinamidase, EC 3.5.1.19
   Water + Nicotinamide => Nicotinate + Ammonium  (cytosol)
   Genes: ATCR1_RS07250

17. NAD(P) transhydrogenase (B-specific), EC 1.6.1.1
   Nicotinamide adenine dinucleotide + Nicotinamide adenine dinucleotide phosphate - reduced <=> Nicotinamide adenine dinucleotide - reduced + Nicotinamide adenine dinucleotide phosphate  (cytosol)
   Genes: ATCR1_RS02830 or ATCR1_RS05495 or ATCR1_RS05490

Subsystem: NAD metabolism